Nonribosomal peptide structures - Bordetella genomosp. 13
KEGG pathway bgm01054
Organism: Bordetella genomosp. 13 (Prokaryotes > Bacteria > Betaproteobacteria > Bordetella)
Derived from the reference map by orthology, which does not show that the pathway is active here.
Only part of this genome's gene assignments is listed here.
Class: Metabolism > Metabolism of terpenoids and polyketides

## Genes
  CAL15_06685: glutamate racemase [K01779; EC 5.1.1.13]
